One subsystem of AGORA2 Staphylococcus epidermidis VCU065, a genome-scale metabolic model of Staphylococcus epidermidis VCU065, version 2.01: 13 reactions and 20 genes.

1. Lysine biosynthesis AAA pathway 2/AcetylCoA to Lysine
   N2-Acetyl-L-aminoadipyl-delta-phosphate + Nicotinamide adenine dinucleotide phosphate - reduced => N2-Acetyl-L-aminoadipate semialdehyde + Nicotinamide adenine dinucleotide phosphate + hydrogenphosphate  (cytosol)
   Genes: EQW00_RS07295 [WP_001831123.1] or SEVCU065_RS06445

2. N2-(D-1-carboxylethyl)-L-lysine:NADP+ oxidoreductase (L-lysine-forming)
   Water + Lysopine + Nicotinamide adenine dinucleotide phosphate <=> proton + L-lysine + Nicotinamide adenine dinucleotide phosphate - reduced + Pyruvate  (cytosol)
   Genes: SEVCU065_RS06750 or WP_002485765.1

3. lysine decarboxylase, EC 4.1.1.18
   proton + L-lysine => 1,5-Diaminopentane + Carbon dioxide  (cytosol)
   Genes: SEVCU065_RS03710

4. 4-hydroxy-tetrahydrodipicolinate synthase
   L-Aspartate 4-semialdehyde + Pyruvate <=> 4-hydroxy-tetrahydrodipicolinate + Water + proton  (cytosol)
   Genes: 904324.3.1072.peg

5. 4-hydroxy-tetrahydrodipicolinate reductase
   4-hydroxy-tetrahydrodipicolinate + proton + Nicotinamide adenine dinucleotide - reduced <=> Water + Nicotinamide adenine dinucleotide + 2,3,4,5-Tetrahydrodipicolinate  (cytosol)
   Genes: 904324.3.1073.peg

6. L,L-diaminopimelate aminotransferase (irreversible)
   L-glutamate + Water + proton + 2,3,4,5-Tetrahydrodipicolinate => LL-2,6-Diaminoheptanedioate + 2-Oxoglutarate  (cytosol)
   Genes: 904324.3.1074.peg

7. diaminopimelate epimerase, EC 5.1.1.7
   LL-2,6-Diaminoheptanedioate <=> meso-2,6-Diaminoheptanedioate  (cytosol)
   Genes: SEVCU065_RS06420 or WP_002485517.1

8. diaminopimelate decarboxylase, EC 4.1.1.20
   meso-2,6-Diaminoheptanedioate + proton => Carbon dioxide + L-lysine  (cytosol)
   Genes: 904324.3.1491_21.peg or 904324.3.285_21.peg or 904324.3.469.peg

9. Acetyl-L,L-diaminopimelate aminotransferase, EC 2.6.1.-
   2-Oxoglutarate + N6-Acetyl-LL-2,6-diaminoheptanedioate <=> N Acetyl L 2 amino 6 oxopimelate + L-glutamate  (cytosol)
   Genes: 904324.3.1075.peg or 904324.3.895.peg

10. D-2,6-Diaminohexanoic acid 5,6-aminomutase
   D-lysine <=> 2,5-Diaminohexanoate  (cytosol)
   Genes: hemL [WP_002456470.1] or WP_002485874.1

11. N-acetyl-L,L-diaminopimelate deacetylase irreversible
   Water + N6-Acetyl-LL-2,6-diaminoheptanedioate => LL-2,6-Diaminoheptanedioate + Acetate  (cytosol)
   Genes: 904324.3.1076_18.peg

12. D-Lysine:2-oxocarboxylate aminotransferase
   2-Oxocarboxylate + D-lysine <=> 6-amino-2-oxohexanoic acid + D-Amino acid + proton  (cytosol)
   Genes: dat [WP_001830829.1]

13. rxn01421
   2-oxoadipate(2-) + Nicotinamide adenine dinucleotide + Ammonium <=> 2-aminomuconate(2-) + Water + proton + Nicotinamide adenine dinucleotide - reduced  (cytosol)
   Genes: WP_002438089.1

Genes: 904324.3.1074.peg, 904324.3.1073.peg, 904324.3.1072.peg, EQW00_RS07295, SEVCU065_RS06445, 904324.3.1075.peg, 904324.3.895.peg, SEVCU065_RS06750, WP_002485765.1, hemL, WP_002485874.1, 904324.3.1076_18.peg, 904324.3.1491_21.peg, 904324.3.285_21.peg, 904324.3.469.peg, SEVCU065_RS06420, WP_002485517.1, dat, SEVCU065_RS03710, WP_002438089.1

Subsystem: Lysine metabolism